Reactions with no subsystem in Clostridiales bacterium UBA7273 / Firmicutes bacterium CAG:240 (metagenomic species pangenome msp_0106) (part 1 of 3)
Subsystem of Gut microbiome atlas model msp_0106, a genome-scale metabolic model of Clostridiales bacterium UBA7273 / Firmicutes bacterium CAG:240 (metagenomic species pangenome msp_0106). It holds 520 reactions.

1. Raffinose:raffinose alpha-D-galactosyltransferase (rxn00031), EC 2.4.1.166
   2 Melitose ⇌ Sucrose + 1F-alpha-D-Galactosylraffinose  (cytosol)

2. Triphosphate phosphohydrolase (rxn00106), EC 3.6.1.25, 3.6.1.1
   Phosphate + PPi → H2O + Triphosphate  (cytosol)

3. ATP:polyphosphate phosphotransferase (rxn00104), EC 2.7.4.1
   ADP + H+ + Triphosphate → ATP + PPi  (cytosol)

4. adenylate kinase (Inorganic triphosphate) (rxn10052), EC 2.7.4.3
   AMP + H+ + Triphosphate ⇌ ADP + PPi  (cytosol)

5. Adenosine 3',5'-bisphosphate 3'(2')-phosphohydrolase (rxn00137), EC 3.1.3.7
   H2O + Adenosine 3-5-bisphosphate → Phosphate + AMP + H+  (cytosol)

6. S-Adenosyl-L-homocysteine aminohydrolase (rxn00142), EC 3.5.4.28
   NH3 + S-Inosyl-L-homocysteine → H2O + S-Adenosyl-homocysteine + H+  (cytosol)

7. S-Adenosyl-L-methionine:uroporphyrin-III C-methyltransferase (rxn02776), EC 2.1.1.107
   2 S-Adenosyl-L-methionine + 2 H+ + Uroporphyrin III ⇌ 2 S-Adenosyl-homocysteine + Sirohydrochlorin  (cytosol)

8. uroporphyrinogen methyltransferase (rxn09557), EC 2.1.1.107
   2 S-Adenosyl-L-methionine + UroporphyrinogenIII ⇌ 2 S-Adenosyl-homocysteine + 4 H+ + Sirohydrochlorin  (cytosol)

9. sirohydrochlorin ferrochelatase (rxn12221)
   Fe2+ + Sirohydrochlorin ⇌ 2 H+ + Siroheme  (cytosol)

10. Biomass_Bacteria
   54.613 H2O + 59.98 ATP + 0.001787 NAD + 4.5e-05 NADH + 0.000335 NADPH + 0.000112 NADP + 0.000168 CoA + 0.01128 NH3 + 0.000223 FAD + 0.000223 Pyridoxal phosphate + 0.000223 S-Adenosyl-L-methionine + 0.000279 Acetyl-CoA + 0.2557 L-Glutamate + 0.000223 Heme + 0.003008 Mn2+ + 0.5953 Glycine + 0.003008 Zn2+ + 0.4991 L-Alanine + 0.2091 GTP + 0.3334 L-Lysine + 0.2342 L-Aspartate + 0.000223 GSH + 0.00376 Sulfate + 0.2874 L-Arginine + 0.1298 CTP + 0.2557 L-Glutamine + 0.2097 L-Serine + 0.000223 TPP + 0.003008 Cu2+ + 0.1493 L-Methionine + 0.1401 UTP + 0.004512 Ca2+ + 0.05523 L-Tryptophan + 0.18 L-Phenylalanine + 0.134 L-Tyrosine + 3.1e-05 Malonyl-CoA + 9.8e-05 Succinyl-CoA + 0.08899 L-Cysteine + 0.000223 Tetrahydrofolate + 0.004512 Cl- + 0.4378 L-Leucine + 0.02481 dATP + 0.03327 Putrescine + 0.0921 L-Histidine + 0.000223 5-10-Methylenetetrahydrofolate + 0.2148 L-Proline + 0.2342 L-Asparagine + 0.003008 Co2+ + 0.4119 L-Valine + 0.2465 L-Threonine + 0.000223 10-Formyltetrahydrofolate + 0.000223 Chorismate + 0.000223 Riboflavin + 0.02561 dGTP + 0.007519 Mg + 0.006744 Spermidine + 0.2823 L-Isoleucine + 0.000223 5-Methyltetrahydrofolate + 0.02561 dCTP + 0.02481 TTP + 0.000223 Siroheme + 5.5e-05 Bactoprenyl diphosphate + 0.006767 Fe2+ + 0.006767 fe3 + 0.001345 two linked disacharide tripeptide murein units (uncrosslinked, middle of chain) + 0.000605 two disacharide linked murein units, tripeptide crosslinked tetrapeptide (A2pm->D-ala) (middle of chain) + 0.005381 two linked disacharide tetrapeptide murein units (uncrosslinked, middle of chain) + 0.005448 two disacharide linked murein units, tetrapeptide corsslinked tetrapeptide (A2pm->D-ala) (middle of chain) + 0.000673 three disacharide linked murein units (tetrapeptide crosslinked tetrapeptide (A2pm->D-ala) & tetrapeptide corsslinked tetrapeptide (A2pm->D-ala)) (middle of chain) → 59.81 ADP + 58.8062 Phosphate + 0.7498 PPi + 59.81 H+ + Biomass  (cytosol)

11. Acetamide amidohydrolase (rxn00231), EC 3.5.1.4
   H2O + Acetamide → NH3 + Acetate  (cytosol)

12. O-Acetylhomoserine succinate-lyase (adding cysteine) (rxn03382), EC 2.5.1.48
   Selenocysteine + O-Acetylhomoserine ⇌ Acetate + H+ + Selenocystathionine  (cytosol)

13. Selenocystathionine Lysteine-lyase (deaminating) (rxn03374), EC 4.4.1.1
   H2O + Selenocystathionine ⇌ NH3 + 2-Oxobutyrate + Selenocysteine  (cytosol)

14. 2-oxobutanoate:ferredoxin 2-oxidoreductase (CoA-propionylating) (rxn05940), EC 1.2.7.1, 1.2.7.2
   CoA + 2-Oxobutyrate + Oxidizedferredoxin ⇌ CO2 + H+ + Propionyl-CoA + Reducedferredoxin  (cytosol)

15. Ferredoxin:NADP+ oxidoreductase (rxn05937), EC 1.18.1.2
   NADP + H+ + Reducedferredoxin ⇌ NADPH + Oxidizedferredoxin  (cytosol)

16. Reduced ferredoxin:H+ oxidoreductase (rxn05759), EC 1.12.7.2
   2 Oxidizedferredoxin + H2 → 2 H+ + 2 Reducedferredoxin  (cytosol)

17. 2-oxoglutarate synthase (rev) (rxn05939), EC 1.2.7.3
   CO2 + H+ + Succinyl-CoA + Reducedferredoxin ⇌ CoA + 2-Oxoglutarate + Oxidizedferredoxin  (cytosol)

18. 4-Hydroxy-L-glutamate:2-oxoglutarate aminotransferase (rxn02339), EC 2.6.1.23, 2.6.1.1
   2-Oxoglutarate + 4-Hydroxy-L-glutamate ⇌ L-Glutamate + 4-Hydroxy-2-oxoglutarate  (cytosol)

19. 10-Formyltetrahydrofolate:L-glutamate ligase (ADP-forming) (rxn01210), EC 6.3.2.12, 6.3.2.17
   ATP + L-Glutamate + 10-Formyltetrahydrofolate → ADP + Phosphate + H+ + 10-Formyl-THF-L-glutamate  (cytosol)

20. 10-Formyltetrahydrofolyl L-glutamate:L-glutamate gamma-ligase (rxn06882), EC 6.3.2.17
   ATP + L-Glutamate + 10-Formyl-THF-L-glutamate → ADP + Phosphate + H+ + 10-Formyl-THF-polyglutamate  (cytosol)

21. Oxalosuccinate:NADP+ oxidoreductase (decarboxylating) (rxn05794), EC 1.1.1.42
   NADPH + CO2 + 2-Oxoglutarate → NADP + 2 H+ + Oxalosuccinate  (cytosol)

22. rxn11732, EC 1.1.1.95
   NADH + 2-Oxoglutarate + H+ → NAD + 2-Hydroxyglutarate  (cytosol)

23. rxn05938, EC 1.2.7.1
   CoA + Pyruvate + Oxidizedferredoxin → CO2 + Acetyl-CoA + H+ + Reducedferredoxin  (cytosol)

24. Acetyl-CoA:maltose O-acetyltransferase (rxn01133), EC 2.3.1.79
   Acetyl-CoA + Maltose → CoA + Acetyl-maltose  (cytosol)

25. Acetyl-CoA:kanamycin-B N6'-acetyltransferase (rxn01379), EC 2.3.1.82
   Acetyl-CoA + Bekanamycin → CoA + H+ + N6'-Acetylkanamycin-B  (cytosol)

26. Acetyl-CoA:arylamine N-acetyltransferase (rxn01719), EC 2.3.1.5
   Acetyl-CoA + Aniline → CoA + N-Acetylarylamine  (cytosol)

27. Acetyl-CoA:chloramphenicol O3-acetyltransferase (rxn02199), EC 2.3.1.28
   Acetyl-CoA + Chloramphenicol → CoA + Chloramphenicol 3-acetate  (cytosol)

28. Acetyl-CoA:N-hydroxyarylamine O-acetyltransferase (rxn02825), EC 2.3.1.118
   Acetyl-CoA + N-Hydroxyarylamine → CoA + N-Acetoxyarylamine  (cytosol)

29. Acyl-CoA:beta-D-galactoside 6-acetyltransferase (rxn06190), EC 2.3.1.18
   Acetyl-CoA + beta-D-Galactoside → CoA + 6-Acetyl-beta-D-galactoside  (cytosol)

30. acetyl-CoA:anthranilate acetyltransferase (rxn08034), EC 2.3.1.118
   Acetyl-CoA + Anthranilate → CoA + N-Acetylanthranilate  (cytosol)

31. D-glucose O-acetyltransferase (rxn08607), EC 2.3.1.79
   Acetyl-CoA + D-Glucose → CoA + 6-Acetyl-D-glucose  (cytosol)

32. Acetyl-CoA:N-hydroxyarylamine O-acetyltransferase (rxn11588), EC 2.3.1.118
   Acetyl-CoA + N-Hydroxyarylamine → CoA + N-(Acetyloxy)benzenamine  (cytosol)

33. Acetyl-CoA:histone acetyltransferase (rxn11984), EC 2.3.1.48
   Acetyl-CoA + Histone-L-lysine → CoA + Acetylhistone  (cytosol)

34. acetyl-CoA:phosphinothricin N-acetyltransferase (rxn14279), EC 2.3.1.183
   Acetyl-CoA + Phosphinothricin ⇌ CoA + N-Acetylphinothricin  (cytosol)

35. 3-(indol-3-yl)pyruvate:ferredoxin oxidoreductase (rxn07193), EC 1.2.7.8
   CO2 + H+ + S-2-(Indol-3-yl)acetyl-CoA + Reducedferredoxin → CoA + Indolepyruvate + Oxidizedferredoxin  (cytosol)

36. Ferredoxin:NAD oxidoreductase (rxn06990), EC 1.18.1.3
   NADH + Oxidizedferredoxin → NAD + H+ + Reducedferredoxin  (cytosol)

37. Acetyl-CoA:glycine C-acetyltransferase (rxn00273), EC 2.3.1.29
   CoA + 2-Amino-acetoacetate → Acetyl-CoA + Glycine  (cytosol)

38. Glycodeoxycholate amidohydrolase (rxn03094), EC 3.5.1.24
   H2O + Glycodeoxycholate ⇌ Glycine + Deoxycholate  (cytosol)

39. aminopeptidase (pro-gly) (rxn08133), EC 3.4.11.2
   H2O + L-Prolinylglycine ⇌ Glycine + L-Proline  (cytosol)

40. proline oxidase (rxn13741), EC 1.5.1.2
   L-Proline + Ubiquinone-8 → H+ + 1-Pyrroline-5-carboxylate + Ubiquinol-8  (cytosol)

41. Taurodeoxycholate amidohydrolase (rxn03095), EC 3.5.1.24
   H2O + Taurodeoxycholate ⇌ Taurine + Deoxycholate  (cytosol)

42. ATP:D-fructose 6-phosphotransferase (rxn00547), EC 2.7.1.1, 2.7.1.4
   ATP + D-Fructose → ADP + D-fructose-6-phosphate  (cytosol)

43. Pyrophosphate:D-fructose-6-phosphate 1-phosphotransferase (rxn00551), EC 2.7.1.90
   PPi + D-fructose-6-phosphate → Phosphate + H+ + D-fructose-1,6-bisphosphate  (cytosol)

44. CTP:D-fructose-6-phosphate 1-phosphotransferase (rxn00554), EC 2.7.1.11
   CTP + D-fructose-6-phosphate → CDP + D-fructose-1,6-bisphosphate  (cytosol)

45. UTP:D-fructose-6-phosphate 1-phosphotransferase (rxn00556), EC 2.7.1.11
   UTP + D-fructose-6-phosphate → UDP + D-fructose-1,6-bisphosphate  (cytosol)

46. ITP:D-fructose-6-phosphate 1-phosphotransferase (rxn00557), EC 2.7.1.11
   ITP + D-fructose-6-phosphate → IDP + D-fructose-1,6-bisphosphate  (cytosol)

47. ITP:D-hexose 6-phosphotransferase (rxn02043), EC 2.7.1.1
   ITP + D-Hexose ⇌ IDP + D-Hexose 6-phosphate  (cytosol)

48. adentylate kinase (ITP) (rxn08067), EC 2.7.4.3
   AMP + ITP ⇌ ADP + IDP  (cytosol)

49. D-Glucose-6-phosphate ketol-isomerase (rxn00558), EC 5.3.1.9
   D-glucose-6-phosphate ⇌ D-fructose-6-phosphate  (cytosol)

50. 6-Phospho-beta-D-glucosyl-(1,4)-D-gluxose glucohydrolase (rxn00608), EC 3.2.1.86
   H2O + cellobiose 6-phoshate → D-Glucose + D-glucose-6-phosphate  (cytosol)

51. ITP:D-hexose 6-phosphotransferase (rxn00518), EC 2.7.1.1
   D-Glucose + ITP → D-glucose-6-phosphate + IDP  (cytosol)

52. Amylomaltase (maltohexaose) (rxn08129), EC 2.4.1.25
   Maltose + Maltohexaose ⇌ D-Glucose + Maltoheptaose  (cytosol)

53. Glucokinase (rxn09502), EC 2.7.1.2
   ATP + D-Glucose → ADP + beta-D-Glucose 6-phosphate  (cytosol)

54. beta-glucosidase (methyl-alpha-D-glucoside) (rxn09978), EC 3.2.1.21
   H2O + alpha-Methyl-D-glucoside ⇌ D-Glucose + Methanol  (cytosol)

55. beta-glucosidase (rxn09979), EC 3.2.1.21
   H2O + beta-Methylglucoside ⇌ D-Glucose + Methanol  (cytosol)

56. Protein-L-glutamate-O4-methyl-ester acylhydrolase (rxn06196), EC 3.1.1.61
   H2O + Protein glutamate methyl ester ⇌ H+ + Methanol + Protein glutamate  (cytosol)

57. S-Adenosyl-L-methionine:protein-L-glutamate O-methyltransferase (rxn06195), EC 2.1.1.80
   S-Adenosyl-L-methionine + Protein glutamate → S-Adenosyl-homocysteine + Protein glutamate methyl ester  (cytosol)

58. Glycerophosphodiester glycerophosphohydrolase (rxn00622), EC 3.1.4.46
   H2O + Glycerophosphodiester → Alcohol + Glycerol-3-phosphate  (cytosol)

59. G3POA_BS (rxn05269), EC 2.3.1.15
   Glycerol-3-phosphate + 0.1 Palmitoyl-CoA + 0.03 strcoa + 0.03 Myristoyl-CoA + 0.07 fa11coa + 0.17 fa12coa + 0.01 fa1coa + 0.2 fa3coa + 0.34 fa4coa + 0.05 fa6coa ⇌ CoA + 0.01 1ag3p_BS  (cytosol)

60. glycerol-3-phosphate O-acyltransferase (rxn10410), EC 2.3.1.15
   Glycerol-3-phosphate + 0.1 Palmitoyl-CoA + 0.03 strcoa + 0.03 Myristoyl-CoA + 0.07 Iso-C17:0 CoA + 0.17 Anteiso-C17:0 CoA + 0.01 Iso-C14:0 CoA + 0.2 Iso-C15:0 CoA + 0.34 Anteiso-C15:0 CoA + 0.05 Iso-C16:0 CoA ⇌ CoA + 0.01 1ag3p_BS  (cytosol)

61. glycerol-3-phosphate acyltransferase (C12:0) (rxn08546), EC 2.3.1.15
   Glycerol-3-phosphate + Dodecanoyl-ACP → ACP + 1-dodecanoyl-sn-glycerol 3-phosphate  (cytosol)

62. 1-tetradec-7-enoyl-sn-glycerol 3-phosphate O-acyltransferase (n-C14:1) (rxn08085), EC 2.3.1.51
   Tetradecenoyl-ACP + 1-tetradec-7-enoyl-sn-glycerol 3-phosphate ⇌ ACP + 1,2-ditetradec-7-enoyl-sn-glycerol 3-phosphate  (cytosol)

63. 1-octadec-7-enoyl-sn-glycerol 3-phosphate O-acyltransferase (n-C18:1) (rxn08089), EC 2.3.1.51
   Octadecenoyl-ACP + 1-octadec-11-enoyl-sn-glycerol 3-phosphate ⇌ ACP + 1,2-dioctadec-11-enoyl-sn-glycerol 3-phosphate  (cytosol)

64. glycerol-3-phosphate acyltransferase (C14:1) (rxn08548), EC 2.3.1.15
   Glycerol-3-phosphate + Tetradecenoyl-ACP ⇌ ACP + 1-tetradec-7-enoyl-sn-glycerol 3-phosphate  (cytosol)

65. glycerol-3-phosphate acyltransferase (C18:1) (rxn08552), EC 2.3.1.15
   Glycerol-3-phosphate + Octadecenoyl-ACP ⇌ ACP + 1-octadec-11-enoyl-sn-glycerol 3-phosphate  (cytosol)

66. Lysophospholipase L1 (2-acylglycerophosphotidate, n-C18:1) (periplasm) (rxn08802), EC 3.1.1.5
   H2O + 1-octadec-11-enoyl-sn-glycerol 3-phosphate → H+ + Glycerol-3-phosphate + octadecenoate  (cytosol)

67. glycerol-3-phosphate acyltransferase (C14:0) (rxn08547), EC 2.3.1.15
   Glycerol-3-phosphate + Myristoyl-ACP → ACP + 1-tetradecanoyl-sn-glycerol 3-phosphate  (cytosol)

68. 1-tetradecanoyl-sn-glycerol 3-phosphate O-acyltransferase (n-C14:0) (rxn08084), EC 2.3.1.51
   Myristoyl-ACP + 1-tetradecanoyl-sn-glycerol 3-phosphate → ACP + 1,2-ditetradecanoyl-sn-glycerol 3-phosphate  (cytosol)

69. CDP-diacylglycerol synthetase (n-C14:0) (rxn08307), EC 2.7.7.41
   CTP + 1,2-ditetradecanoyl-sn-glycerol 3-phosphate ⇌ PPi + CDP-1,2-ditetradecanoylglycerol  (cytosol)

70. Phosphatidylglycerol synthase (n-C14:0) (rxn09109), EC 2.7.8.5
   Glycerol-3-phosphate + CDP-1,2-ditetradecanoylglycerol ⇌ CMP + Phosphatidylglycerophosphate ditetradecanoyl  (cytosol)

71. phosphatidylglycerol phosphate phosphatase (n-C14:0) (rxn09102), EC 3.1.3.27
   H2O + Phosphatidylglycerophosphate ditetradecanoyl → Phosphate + H+ + Phosphatidylglycerol ditetradecanoyl  (cytosol)

72. Phosphatidylserine syntase (n-C14:0) (rxn09206), EC 2.7.8.8
   L-Serine + CDP-1,2-ditetradecanoylglycerol → CMP + H+ + phosphatidylserine ditetradecanoyl  (cytosol)

73. Phosphatidylserine decarboxylase (n-C14:0) (rxn09198), EC 4.1.1.65
   2 H+ + phosphatidylserine ditetradecanoyl ⇌ CO2 + phosphatidylethanolamine ditetradecanoyl  (cytosol)

74. Lysophospholipase L1 (2-acylglycerophosphotidate, n-C14:0) (periplasm) (rxn08797), EC 3.1.1.5
   H2O + 1-tetradecanoyl-sn-glycerol 3-phosphate → H+ + Glycerol-3-phosphate + Myristic acid  (cytosol)

75. glycerol-3-phosphate acyltransferase (C16:0) (rxn08549), EC 2.3.1.15
   Glycerol-3-phosphate + Palmitoyl-ACP → ACP + 1-hexadecanoyl-sn-glycerol 3-phosphate  (cytosol)

76. 1-hexadecanoyl-sn-glycerol 3-phosphate O-acyltransferase (n-C16:0) (rxn08086), EC 2.3.1.51
   Palmitoyl-ACP + 1-hexadecanoyl-sn-glycerol 3-phosphate → ACP + 1,2-dihexadecanoyl-sn-glycerol 3-phosphate  (cytosol)

77. CDP-diacylglycerol synthetase (n-C16:0) (rxn08309), EC 2.7.7.41
   CTP + 1,2-dihexadecanoyl-sn-glycerol 3-phosphate ⇌ PPi + CDP-1,2-dihexadecanoylglycerol  (cytosol)

78. Phosphatidylglycerol synthase (n-C16:0) (rxn09111), EC 2.7.8.5
   Glycerol-3-phosphate + CDP-1,2-dihexadecanoylglycerol → CMP + Phosphatidylglycerophosphate dihexadecanoyl  (cytosol)

79. phosphatidylglycerol phosphate phosphatase (n-C16:0) (rxn09104), EC 3.1.3.27
   H2O + Phosphatidylglycerophosphate dihexadecanoyl → Phosphate + H+ + Phosphatidylglycerol dihexadecanoyl  (cytosol)

80. Phosphatidylserine syntase (n-C16:0) (rxn09208), EC 2.7.8.8
   L-Serine + CDP-1,2-dihexadecanoylglycerol → CMP + H+ + phosphatidylserine dihexadecanoyl  (cytosol)

81. Phosphatidylserine decarboxylase (n-C16:0) (rxn09200), EC 4.1.1.65
   2 H+ + phosphatidylserine dihexadecanoyl ⇌ CO2 + phosphatidylethanolamine dihexadecanoyl  (cytosol)

82. Lysophospholipase L1 (2-acylglycerophosphotidate, n-C16:0) (periplasm) (rxn08799), EC 3.1.1.5
   H2O + 1-hexadecanoyl-sn-glycerol 3-phosphate → H+ + Glycerol-3-phosphate + Palmitate  (cytosol)

83. glycerol-3-phosphate acyltransferase (C16:1) (rxn08550), EC 2.3.1.15
   Glycerol-3-phosphate + Hexadecenoyl-ACP → ACP + 1-hexadec-9-enoyl-sn-glycerol 3-phosphate  (cytosol)

84. 1-hexadec-7-enoyl-sn-glycerol 3-phosphate O-acyltransferase (n-C16:1) (rxn08087), EC 2.3.1.51
   Hexadecenoyl-ACP + 1-hexadec-9-enoyl-sn-glycerol 3-phosphate → ACP + 1,2-dihexadec-9-enoyl-sn-glycerol 3-phosphate  (cytosol)

85. CDP-diacylglycerol synthetase (n-C16:1) (rxn08310), EC 2.7.7.41
   CTP + 1,2-dihexadec-9-enoyl-sn-glycerol 3-phosphate ⇌ PPi + CDP-1,2-dihexadec-9-enoylglycerol  (cytosol)

86. Phosphatidylglycerol synthase (n-C16:1) (rxn09112), EC 2.7.8.5
   Glycerol-3-phosphate + CDP-1,2-dihexadec-9-enoylglycerol ⇌ CMP + Phosphatidylglycerophosphate dihexadec-9-enoyl  (cytosol)

87. phosphatidylglycerol phosphate phosphatase (n-C16:1) (rxn09105), EC 3.1.3.27
   H2O + Phosphatidylglycerophosphate dihexadec-9-enoyl → Phosphate + H+ + Phosphatidylglycerol dihexadec-9-enoyl  (cytosol)

88. cyclopropane fatty acid synthase (Phosphatidylglycerol, n-C16:0) (rxn08207), EC 2.1.1.79
   2 S-Adenosyl-L-methionine + Phosphatidylglycerol dihexadec-9-enoyl → 2 S-Adenosyl-homocysteine + 2 H+ + cyclopropane phosphatidylglycerol dihexadec-9,10-cyclo-anoyl  (cytosol)

89. Phosphatidylserine syntase (n-C16:1) (rxn09209), EC 2.7.8.8
   L-Serine + CDP-1,2-dihexadec-9-enoylglycerol → CMP + H+ + phosphatidylserine dihexadec-9-enoyl  (cytosol)

90. Phosphatidylserine decarboxylase (n-C16:1) (rxn09201), EC 4.1.1.65
   2 H+ + phosphatidylserine dihexadec-9-enoyl ⇌ CO2 + phosphatidylethanolamine dihexadec-9enoyl  (cytosol)

91. cyclopropane fatty acid synthase (Phosphatidylethanolamine, n-C16:0) (rxn08206), EC 2.1.1.79
   2 S-Adenosyl-L-methionine + phosphatidylethanolamine dihexadec-9enoyl → 2 S-Adenosyl-homocysteine + 3 H+ + cyclopropane phosphatidylethanolamine dihexadec-9,10-cyclo-anoyl  (cytosol)

92. Lysophospholipase L1 (2-acylglycerophosphotidate, n-C16:1) (periplasm) (rxn08800), EC 3.1.1.5
   H2O + 1-hexadec-9-enoyl-sn-glycerol 3-phosphate → H+ + Glycerol-3-phosphate + hexadecenoate  (cytosol)

93. glycerol-3-phosphate acyltransferase (C18:0) (rxn08551), EC 2.3.1.15
   Glycerol-3-phosphate + Octadecanoyl-ACP → ACP + 1-octadecanoyl-sn-glycerol 3-phosphate  (cytosol)

94. 1-octadecanoyl-sn-glycerol 3-phosphate O-acyltransferase (n-C18:0) (rxn08088), EC 2.3.1.51
   Octadecanoyl-ACP + 1-octadecanoyl-sn-glycerol 3-phosphate → ACP + 1,2-dioctadecanoyl-sn-glycerol 3-phosphate  (cytosol)

95. CDP-diacylglycerol synthetase (n-C18:0) (rxn08311), EC 2.7.7.41
   CTP + 1,2-dioctadecanoyl-sn-glycerol 3-phosphate ⇌ PPi + CDP-1,2-dioctadecanoylglycerol  (cytosol)

96. Phosphatidylglycerol synthase (n-C18:0) (rxn09113), EC 2.7.8.5
   Glycerol-3-phosphate + CDP-1,2-dioctadecanoylglycerol ⇌ CMP + Phosphatidylglycerophosphate dioctadecanoyl  (cytosol)

97. phosphatidylglycerol phosphate phosphatase (n-C18:0) (rxn09106), EC 3.1.3.27
   H2O + Phosphatidylglycerophosphate dioctadecanoyl → Phosphate + H+ + Phosphatidylglycerol dioctadecanoyl  (cytosol)

98. Phosphatidylserine syntase (n-C18:0) (rxn09210), EC 2.7.8.8
   L-Serine + CDP-1,2-dioctadecanoylglycerol → CMP + H+ + phosphatidylserine dioctadecanoyl  (cytosol)

99. Phosphatidylserine decarboxylase (n-C18:0) (rxn09202), EC 4.1.1.65
   2 H+ + phosphatidylserine dioctadecanoyl ⇌ CO2 + phosphatidylethanolamine dioctadecanoyl  (cytosol)

100. Lysophospholipase L1 (2-acylglycerophosphotidate, n-C18:0) (periplasm) (rxn08801), EC 3.1.1.5
   H2O + 1-octadecanoyl-sn-glycerol 3-phosphate → H+ + Glycerol-3-phosphate + ocdca  (cytosol)

101. Phosphatidylglycerol synthase (n-C12:0) (rxn09108), EC 2.7.8.5
   Glycerol-3-phosphate + CDP-1,2-didodecanoylglycerol ⇌ CMP + Phosphatidylglycerophosphate didodecanoyl  (cytosol)

102. phosphatidylglycerol phosphate phosphatase (n-C14:0) (rxn09101), EC 3.1.3.27
   H2O + Phosphatidylglycerophosphate didodecanoyl → Phosphate + H+ + Phosphatidylglycerol didodecanoyl  (cytosol)

103. Phosphatidylglycerol synthase (n-C14:1) (rxn09110), EC 2.7.8.5
   Glycerol-3-phosphate + CDP-1,2-ditetradec-7-enoylglycerol ⇌ CMP + Phosphatidylglycerophosphate ditetradec-7-enoyl  (cytosol)

104. phosphatidylglycerol phosphate phosphatase (n-C14:1) (rxn09103), EC 3.1.3.27
   H2O + Phosphatidylglycerophosphate ditetradec-7-enoyl → Phosphate + H+ + Phosphatidylglycerol ditetradec-7-enoyl  (cytosol)

105. Phosphatidylglycerol synthase (n-C18:1) (rxn09114), EC 2.7.8.5
   Glycerol-3-phosphate + CDP-1,2-dioctadec-11-enoylglycerol ⇌ CMP + Phosphatidylglycerophosphate dioctadec-11-enoyl  (cytosol)

106. phosphatidylglycerol phosphate phosphatase (n-C18:1) (rxn09107), EC 3.1.3.27
   H2O + Phosphatidylglycerophosphate dioctadec-11-enoyl → Phosphate + H+ + Phosphatidylglycerol dioctadec-11-enoyl  (cytosol)

107. cyclopropane fatty acid synthase (Phosphatidylglycerol, n-C18:0) (rxn08209), EC 2.1.1.79
   2 S-Adenosyl-L-methionine + Phosphatidylglycerol dioctadec-11-enoyl → 2 S-Adenosyl-homocysteine + 2 H+ + cyclopropane phosphatidylglycerol dioctadec-11,12-cyclo-anoyl  (cytosol)

108. palmitoyl-glycerol-3-phosphate O-acyltransferase (rxn10202), EC 2.3.1.15
   Glycerol-3-phosphate + Palmitoyl-CoA → CoA + 1-hexadecanoyl-sn-glycerol 3-phosphate  (cytosol)

109. palmitoyl-1-acylglycerol-3-phosphate O-acyltransferase (rxn10211), EC 2.3.1.51
   Palmitoyl-CoA + 1-hexadecanoyl-sn-glycerol 3-phosphate → CoA + 1,2-dihexadecanoyl-sn-glycerol 3-phosphate  (cytosol)

110. myristoyl-glycerol-3-phosphate O-acyltransferase (rxn10203), EC 2.3.1.15
   Glycerol-3-phosphate + Myristoyl-CoA → CoA + 1-tetradecanoyl-sn-glycerol 3-phosphate  (cytosol)

111. myristoyl-1-acylglycerol-3-phosphate O-acyltransferase (rxn10212), EC 2.3.1.51
   Myristoyl-CoA + 1-tetradecanoyl-sn-glycerol 3-phosphate → CoA + 1,2-ditetradecanoyl-sn-glycerol 3-phosphate  (cytosol)

112. isoheptadecanoyl-glycerol-3-phosphate O-acyltransferase (rxn10205), EC 2.3.1.15
   Glycerol-3-phosphate + fa11coa → CoA + 1-isoheptadecanoyl-sn-glycerol 3-phosphate  (cytosol)

113. isoheptadecanoyl-1-acylglycerol-3-phosphate O-acyltransferase (rxn10214), EC 2.3.1.51
   fa11coa + 1-isoheptadecanoyl-sn-glycerol 3-phosphate → CoA + 1,2-diisoheptadecanoyl-sn-glycerol 3-phosphate  (cytosol)

114. isoheptadecanoyl-phosphatidate cytidylyltransferase (rxn10220), EC 2.7.7.41
   CTP + 1,2-diisoheptadecanoyl-sn-glycerol 3-phosphate ⇌ PPi + CDP-1,2-diisoheptadecanoylglycerol  (cytosol)

115. isoheptadecanoyl-CDPdiacylglycerol-serine O-phosphatidyltransferase (rxn10226), EC 2.7.8.8
   L-Serine + CDP-1,2-diisoheptadecanoylglycerol → CMP + H+ + Diisoheptadecanoylphosphatidylserine  (cytosol)

116. isoheptadecanoyl-CDPdiacylglycerol:sn-glycerol-3-phosphate 3-phosphatidyltransferase (rxn10259), EC 2.7.8.5
   Glycerol-3-phosphate + CDP-1,2-diisoheptadecanoylglycerol → CMP + Diisoheptadecanoylphosphatidylglycerophosphate  (cytosol)

117. isoheptadecanoyl-Phosphatidylglycerophosphate phosphohydrolase (rxn10265), EC 3.1.3.27
   H2O + Diisoheptadecanoylphosphatidylglycerophosphate → Phosphate + H+ + Diisoheptadecanoylphosphatidylglycerol  (cytosol)

118. anteisoheptadecanoyl-glycerol-3-phosphate O-acyltransferase (rxn10206), EC 2.3.1.15
   Glycerol-3-phosphate + fa12coa → CoA + 1-anteisoheptadecanoyl-sn-glycerol 3-phosphate  (cytosol)

119. anteisoheptadecanoyl-1-acylglycerol-3-phosphate O-acyltransferase (rxn10215), EC 2.3.1.51
   fa12coa + 1-anteisoheptadecanoyl-sn-glycerol 3-phosphate → CoA + 1,2-dianteisoheptadecanoyl-sn-glycerol 3-phosphate  (cytosol)

120. anteisoheptadecanoyl-phosphatidate cytidylyltransferase (rxn10221), EC 2.7.7.41
   CTP + 1,2-dianteisoheptadecanoyl-sn-glycerol 3-phosphate ⇌ PPi + CDP-1,2-dianteisoheptadecanoylglycerol  (cytosol)

121. anteisoheptadecanoyl-CDPdiacylglycerol-serine O-phosphatidyltransferase (rxn10227), EC 2.7.8.8
   L-Serine + CDP-1,2-dianteisoheptadecanoylglycerol → CMP + H+ + Dianteisoheptadecanoylphosphatidylserine  (cytosol)

122. anteisoheptadecanoyl-CDPdiacylglycerol:sn-glycerol-3-phosphate 3-phosphatidyltransferase (rxn10260), EC 2.7.8.5
   Glycerol-3-phosphate + CDP-1,2-dianteisoheptadecanoylglycerol → CMP + Dianteisoheptadecanoylphosphatidylglycerophosphate  (cytosol)

123. anteisoheptadecanoyl-Phosphatidylglycerophosphate phosphohydrolase (rxn10266), EC 3.1.3.27
   H2O + Dianteisoheptadecanoylphosphatidylglycerophosphate → Phosphate + H+ + Dianteisoheptadecanoylphosphatidylglycerol  (cytosol)

124. isotetradecanoyl-glycerol-3-phosphate O-acyltransferase (rxn10207), EC 2.3.1.15
   Glycerol-3-phosphate + fa1coa → CoA + 1-isotetradecanoyl-sn-glycerol 3-phosphate  (cytosol)

125. isotetradecanoyl-1-acylglycerol-3-phosphate O-acyltransferase (rxn10216), EC 2.3.1.51
   fa1coa + 1-isotetradecanoyl-sn-glycerol 3-phosphate → CoA + 1,2-diisotetradecanoyl-sn-glycerol 3-phosphate  (cytosol)

126. isotetradecanoyl-phosphatidate cytidylyltransferase (rxn10222), EC 2.7.7.41
   CTP + 1,2-diisotetradecanoyl-sn-glycerol 3-phosphate ⇌ PPi + CDP-1,2-diisotetradecanoylglycerol  (cytosol)

127. isotetradecanoyl-CDPdiacylglycerol-serine O-phosphatidyltransferase (rxn10228), EC 2.7.8.8
   L-Serine + CDP-1,2-diisotetradecanoylglycerol → CMP + H+ + Diisotetradecanoylphosphatidylserine  (cytosol)

128. isotetradecanoyl-CDPdiacylglycerol:sn-glycerol-3-phosphate 3-phosphatidyltransferase (rxn10261), EC 2.7.8.5
   Glycerol-3-phosphate + CDP-1,2-diisotetradecanoylglycerol → CMP + Diisotetradecanoylphosphatidylglycerophosphate  (cytosol)

129. isotetradecanoyl-Phosphatidylglycerophosphate phosphohydrolase (rxn10267), EC 3.1.3.27
   H2O + Diisotetradecanoylphosphatidylglycerophosphate → Phosphate + H+ + Diisotetradecanoylphosphatidylglycerol  (cytosol)

130. isopentadecanoyl-glycerol-3-phosphate O-acyltransferase (rxn10208), EC 2.3.1.15
   Glycerol-3-phosphate + fa3coa → CoA + 1-isopentadecanoyl-sn-glycerol 3-phosphate  (cytosol)

131. isopentadecanoyl-1-acylglycerol-3-phosphate O-acyltransferase (rxn10217), EC 2.3.1.51
   fa3coa + 1-isopentadecanoyl-sn-glycerol 3-phosphate → CoA + 1,2-diisopentadecanoyl-sn-glycerol 3-phosphate  (cytosol)

132. isopentadecanoyl-phosphatidate cytidylyltransferase (rxn10223), EC 2.7.7.41
   CTP + 1,2-diisopentadecanoyl-sn-glycerol 3-phosphate ⇌ PPi + CDP-1,2-diisopentadecanoylglycerol  (cytosol)

133. isopentadecanoyl-CDPdiacylglycerol-serine O-phosphatidyltransferase (rxn10229), EC 2.7.8.8
   L-Serine + CDP-1,2-diisopentadecanoylglycerol → CMP + H+ + Diisopentadecanoylphosphatidylserine  (cytosol)

134. isopentadecanoyl-CDPdiacylglycerol:sn-glycerol-3-phosphate 3-phosphatidyltransferase (rxn10262), EC 2.7.8.5
   Glycerol-3-phosphate + CDP-1,2-diisopentadecanoylglycerol → CMP + Diisopentadecanoylphosphatidylglycerophosphate  (cytosol)

135. isopentadecanoyl-Phosphatidylglycerophosphate phosphohydrolase (rxn10268), EC 3.1.3.27
   H2O + Diisopentadecanoylphosphatidylglycerophosphate → Phosphate + H+ + Diisopentadecanoylphosphatidylglycerol  (cytosol)

136. anteisopentadecanoyl-glycerol-3-phosphate O-acyltransferase (rxn10209), EC 2.3.1.15
   Glycerol-3-phosphate + fa4coa → CoA + 1-anteisopentadecanoyl-sn-glycerol 3-phosphate  (cytosol)

137. anteisopentadecanoyl-1-acylglycerol-3-phosphate O-acyltransferase (rxn10218), EC 2.3.1.51
   fa4coa + 1-anteisopentadecanoyl-sn-glycerol 3-phosphate → CoA + 1,2-dianteisopentadecanoyl-sn-glycerol 3-phosphate  (cytosol)

138. anteisopentadecanoyl-phosphatidate cytidylyltransferase (rxn10224), EC 2.7.7.41
   CTP + 1,2-dianteisopentadecanoyl-sn-glycerol 3-phosphate ⇌ PPi + CDP-1,2-dianteisopentadecanoylglycerol  (cytosol)

139. anteisopentadecanoyl-CDPdiacylglycerol-serine O-phosphatidyltransferase (rxn10230), EC 2.7.8.8
   L-Serine + CDP-1,2-dianteisopentadecanoylglycerol → CMP + H+ + Dianteisopentadecanoylphosphatidylserine  (cytosol)

140. anteisopentadecanoyl-CDPdiacylglycerol:sn-glycerol-3-phosphate 3-phosphatidyltransferase (rxn10263), EC 2.7.8.5
   Glycerol-3-phosphate + CDP-1,2-dianteisopentadecanoylglycerol → CMP + Dianteisopentadecanoylphosphatidylglycerophosphate  (cytosol)

141. anteisopentadecanoyl-Phosphatidylglycerophosphate phosphohydrolase (rxn10269), EC 3.1.3.27
   H2O + Dianteisopentadecanoylphosphatidylglycerophosphate → Phosphate + H+ + Dianteisopentadecanoylphosphatidylglycerol  (cytosol)

142. isohexadecanoyl-glycerol-3-phosphate O-acyltransferase (rxn10210), EC 2.3.1.15
   Glycerol-3-phosphate + fa6coa → CoA + 1-isohexadecanoyl-sn-glycerol 3-phosphate  (cytosol)

143. isohexadecanoyl-1-acylglycerol-3-phosphate O-acyltransferase (rxn10219), EC 2.3.1.51
   fa6coa + 1-isohexadecanoyl-sn-glycerol 3-phosphate → CoA + 1,2-diisohexadecanoyl-sn-glycerol 3-phosphate  (cytosol)

144. isohexadecanoyl-phosphatidate cytidylyltransferase (rxn10225), EC 2.7.7.41
   CTP + 1,2-diisohexadecanoyl-sn-glycerol 3-phosphate ⇌ PPi + CDP-1,2-diisohexadecanoylglycerol  (cytosol)

145. isohexadecanoyl-CDPdiacylglycerol-serine O-phosphatidyltransferase (rxn10231), EC 2.7.8.8
   L-Serine + CDP-1,2-diisohexadecanoylglycerol → CMP + H+ + Diisohexadecanoylphosphatidylserine  (cytosol)

146. isohexadecanoyl-CDPdiacylglycerol:sn-glycerol-3-phosphate 3-phosphatidyltransferase (rxn10264), EC 2.7.8.5
   Glycerol-3-phosphate + CDP-1,2-diisohexadecanoylglycerol → CMP + Diisohexadecanoylphosphatidylglycerophosphate  (cytosol)

147. isohexadecanoyl-Phosphatidylglycerophosphate phosphohydrolase (rxn10270), EC 3.1.3.27
   H2O + Diisohexadecanoylphosphatidylglycerophosphate → Phosphate + H+ + Diisohexadecanoylphosphatidylglycerol  (cytosol)

148. fatty-acid-CoA ligase (octadecanoate transport via vectoral Co-A coupling) (rxn08454), EC 6.2.1.3
   ATP + CoA + H+ + ocdca → PPi + AMP + strcoa  (cytosol)

149. stearoyl-1-acylglycerol-3-phosphate O-acyltransferase (rxn10213), EC 2.3.1.51
   strcoa + 1-octadecanoyl-sn-glycerol 3-phosphate → CoA + 1,2-dioctadecanoyl-sn-glycerol 3-phosphate  (cytosol)

150. fatty-acid-CoA ligase (hexadecenoate transport via vectoral Co-A coupling) (rxn08453), EC 6.2.1.3
   ATP + CoA + H+ + hexadecenoate → PPi + AMP + Hexadecenoyl-CoA  (cytosol)

151. fatty-acid-CoA ligase (octadecenoate transport via vectoral Co-A coupling) (rxn08455), EC 6.2.1.3
   ATP + CoA + H+ + octadecenoate → PPi + AMP + Octadecenoyl-CoA  (cytosol)

152. Lysophospholipase L1 (2-acylglycerophosphotidate, n-C14:1) (periplasm) (rxn08798), EC 3.1.1.5
   H2O + 1-tetradec-7-enoyl-sn-glycerol 3-phosphate → H+ + Glycerol-3-phosphate + tetradecenoate  (cytosol)

153. fatty-acid-CoA ligase (tetradecenoate transport via vectoral Co-A coupling) (rxn08451), EC 6.2.1.3
   ATP + CoA + H+ + tetradecenoate → PPi + AMP + Tetradecenoyl-CoA  (cytosol)

154. CDP-diacylglycerol synthetase (n-C18:1) (rxn08312), EC 2.7.7.41
   CTP + 1,2-dioctadec-11-enoyl-sn-glycerol 3-phosphate ⇌ PPi + CDP-1,2-dioctadec-11-enoylglycerol  (cytosol)

155. Phosphatidylserine syntase (n-C18:1) (rxn09211), EC 2.7.8.8
   L-Serine + CDP-1,2-dioctadec-11-enoylglycerol → CMP + H+ + phosphatidylserine dioctadec-11-enoyl  (cytosol)

156. Phosphatidylserine decarboxylase (n-C18:1) (rxn09203), EC 4.1.1.65
   2 H+ + phosphatidylserine dioctadec-11-enoyl ⇌ CO2 + phosphatidylethanolamine dioctadec-11-enoyl  (cytosol)

157. cyclopropane fatty acid synthase (Phosphatidylethanolamine, n-C18:0) (rxn08208), EC 2.1.1.79
   2 S-Adenosyl-L-methionine + phosphatidylethanolamine dioctadec-11-enoyl → 2 S-Adenosyl-homocysteine + 3 H+ + cyclopropane phosphatidylethanolamine dioctadec-11,12-cyclo-anoyl  (cytosol)

158. CDP-diacylglycerol synthetase (n-C14:1) (rxn08308), EC 2.7.7.41
   CTP + 1,2-ditetradec-7-enoyl-sn-glycerol 3-phosphate ⇌ PPi + CDP-1,2-ditetradec-7-enoylglycerol  (cytosol)

159. Phosphatidylserine syntase (n-C14:1) (rxn09207), EC 2.7.8.8
   L-Serine + CDP-1,2-ditetradec-7-enoylglycerol → CMP + H+ + phosphatidylserine ditetradec-7-enoyl  (cytosol)